Reactions with no subsystem in Escherichia coli (genome 562.17622) (part 3 of 4)
Subsystem of BiGGr 562_17622, a genome-scale metabolic model of Escherichia coli (genome 562.17622). It holds 579 reactions and 255 genes.

- O-acetyl-rhamanosyl-N-acetylglucosamyl-undecaprenyl diphosphate + UDP-alpha-D-glucose(2-) → Glucosyl-O-acetyl-rhamanosyl-N-acetylglucosamyl-undecaprenyl diphosphate + hydron + UDP(3-) in the cytosol. Glucosyltransferase I (LPS O16 antigen biosynthesis), encoded by GAP.
- Glucosyl-O-acetyl-rhamanosyl-N-acetylglucosamyl-undecaprenyl diphosphate + UDP-alpha-D-galactofuranose(2-) → Galactofuranosyl-glucosyl-O-acetyl-rhamanosyl-N-acetylglucosamyl-undecaprenyl diphosphate + hydron + UDP(3-) in the cytosol. Galactofuranosyltransferase (LPS O16 antigen biosynthesis), encoded by GAP.
- Galactofuranosyl-glucosyl-O-acetyl-rhamanosyl-N-acetylglucosamyl-undecaprenyl diphosphate + UDP-alpha-D-glucose(2-) → hydron + O16 antigen undecaprenyl diphosphate + UDP(3-) in the cytosol. Glucosyltransferase II (LPS O16 antigen biosynthesis), no gene assigned.
- Poly-?-1,6-N-acetyl-D-glucosamine + UDP(3-) ⇌ UDP-N-acetyl-alpha-D-glucosamine(2-) in the cytosol. Poly-?-1,6-N-acetyl-D-glucosamine synthase, encoded by EPDCJKAB_02869 and EPDCJKAB_02868.
- H2O + Tetradecanoyl-phosphate (n-C14:0) → 2 hydron + phosphate + tetradecanoate in the cytosol. Acylphosphatase (C14:0), encoded by EPDCJKAB_02912.
- PE(0:0/14:0) + ATP(4-) + tetradecanoate → adenosine 5'-monophosphate(2-) + Phosphatidylethanolamine (ditetradecanoyl, n-C14:0) + diphosphate(3-) in the cytosol. 2-acyl-glycerophospho-ethanolamine acyltransferase (n-C14:0), encoded by EPDCJKAB_00979.
- 2-Acyl-sn-glycero-3-phosphoglycerol (n-C14:0) + ATP(4-) + tetradecanoate → adenosine 5'-monophosphate(2-) + Phosphatidylglycerol (ditetradecanoyl, n-C14:0) + diphosphate(3-) in the cytosol. 2-acyl-glycerophospho-glycerol acyltransferase (n-C14:0), encoded by EPDCJKAB_00979.
- 2-Acyl-sn-glycero-3-phosphoglycerol (n-C14:0) + Phosphatidylglycerol (ditetradecanoyl, n-C14:0) → Acyl phosphatidylglycerol (n-C14:0) + sn-glycero-3-phosphoglycerol(1-) in the cytosol. Lysophospholipase L2 (acyltransferase, 2-acyl-glycerophosphoglycerol, n-C14:0), encoded by EPDCJKAB_04622.
- PE(0:0/14:0) + Phosphatidylglycerol (ditetradecanoyl, n-C14:0) → Acyl phosphatidylglycerol (n-C14:0) + glycerophosphatidylethanolamine in the cytosol. Lysophospholipase L2 (acyltransferase, 2-acyl-glycerophosphoethanolamine, n-C14:0), encoded by EPDCJKAB_04622.
- L-cysteine zwitterion + SufSE sulfur acceptor complex → L-alanine + SufSE with bound sulfur in the cytosol. SUF Cysteine desulfuration, encoded by EPDCJKAB_02189 and EPDCJKAB_02190.
- FADH2(2-) + 2 Ferrichrome → FAD + 2 iron(2+) + 2 Ferrichrome minus Fe(III) + 2 hydron in the cytosol. Ferrichrome reductase, no gene assigned.
- 2 Aerobactin + FADH2(2-) → 2 aerobactinate(3-) + FAD + 2 iron(2+) + 2 hydron in the cytosol. Aerobactin reductase, no gene assigned.
- FADH2(2-) + 2 Generic ferrioxamine-Fe-III → FAD + 2 iron(2+) + 2 Ferroxamine minus Fe(3) + 2 hydron in the cytosol. Ferroxamine reductase, encoded by EPDCJKAB_03955.
- FADH2(2-) + 2 Fe(III)hydroxamate → FAD + 2 iron(2+) + 2 Fe(III)hydoxamate, unloaded + 2 hydron in the cytosol. Fe(III)hydroxamate reductase, no gene assigned.
- 2 Coprogen + FADH2(2-) → 2 Coprogen unloaded (no Fe(III)) + FAD + 2 iron(2+) + 2 hydron in the cytosol. Coprogen(Fe(III)) reductase, no gene assigned.
- FAD + palmitoyl-CoA(4-) ⇌ FADH2(2-) + (E)-hexadec-2-enoyl-CoA(4-) in the cytosol. Acyl-CoA dehydrogenase (hexadecanoyl-CoA), encoded by EPDCJKAB_03688.
- FAD + stearoyl-CoA(4-) ⇌ FADH2(2-) + trans-2-octadecenoyl-CoA(4-) in the cytosol. Acyl-CoA dehydrogenase (octadecanoyl-CoA), encoded by EPDCJKAB_03688.
- lauroyl-CoA(4-) + FAD ⇌ trans-dodec-2-enoyl-CoA(4-) + FADH2(2-) in the cytosol. Acyl-CoA dehydrogenase (dodecanoyl-CoA), encoded by EPDCJKAB_03688.
- FAD + octanoyl-CoA(4-) ⇌ FADH2(2-) + trans-oct-2-enoyl-CoA(4-) in the cytosol. Acyl-CoA dehydrogenase (octanoyl-CoA), encoded by EPDCJKAB_03688.
- FAD + hexanoyl-CoA(4-) ⇌ FADH2(2-) + trans-hex-2-enoyl-CoA(4-) in the cytosol. Acyl-CoA dehydrogenase (hexanoyl-CoA), encoded by EPDCJKAB_03688.
- decanoyl-CoA(4-) + FAD ⇌ trans-dec-2-enoyl-CoA(4-) + FADH2(2-) in the cytosol. Acyl-CoA dehydrogenase (decanoyl-CoA), encoded by EPDCJKAB_03688.
- FAD + myristoyl-CoA(4-) ⇌ FADH2(2-) + trans-tetradec-2-enoyl-CoA(4-) in the cytosol. Acyl-CoA dehydrogenase (tetradecanoyl-CoA), encoded by EPDCJKAB_03688.
- crotonoyl-CoA(4-) + FADH2(2-) → butyryl-CoA(4-) + FAD in the cytosol. Acyl-CoA dehydrogenase (butanoyl-CoA), encoded by EPDCJKAB_02174.
- butyryl-CoA(4-) + FAD → crotonoyl-CoA(4-) + FADH2(2-) in the cytosol. Acyl-CoA dehydrogenase (butanoyl-CoA), encoded by EPDCJKAB_03688.
- H2O + Octadecanoyl-phosphate (n-C18:0) → 2 hydron + octadecanoate + phosphate in the cytosol. Acylphosphatase (C18:0), encoded by EPDCJKAB_02912.
- 2-Acyl-sn-glycero-3-phosphoglycerol (n-C18:0) + ATP(4-) + octadecanoate → adenosine 5'-monophosphate(2-) + Phosphatidylglycerol (dioctadecanoyl, n-C18:0) + diphosphate(3-) in the cytosol. 2-acyl-glycerophospho-glycerol acyltransferase (n-C18:0), encoded by EPDCJKAB_00979.
- CDP-1,2-ditetradec-7-enoylglycerol + sn-glycerol 3-phosphate(2-) → cytidine 5'-monophosphate(2-) + hydron + Phosphatidylglycerophosphate (ditetradec-7-enoyl, n-C14:1) in the cytosol. Phosphatidylglycerol synthase (n-C14:1), encoded by EPDCJKAB_01906.
- H2O + Phosphatidylglycerophosphate (ditetradec-7-enoyl, n-C14:1) → Phosphatidylglycerol (ditetradec-7-enoyl, n-C14:1) + phosphate in the cytosol. Phosphatidylglycerol phosphate phosphatase (n-C14:1), encoded by EPDCJKAB_03493 or EPDCJKAB_02473.
- CDP-1,2-ditetradec-7-enoylglycerol + L-serine → cytidine 5'-monophosphate(2-) + hydron + Phosphatidylserine (ditetradec-7-enoyl, n-C14:1) in the cytosol. Phosphatidylserine syntase (n-C14:1), encoded by EPDCJKAB_01227.
- CDP-1,2-dioctadecanoylglycerol + L-serine → cytidine 5'-monophosphate(2-) + hydron + Phosphatidylserine (dioctadecanoyl, n-C18:0) in the cytosol. Phosphatidylserine syntase (n-C18:0), encoded by EPDCJKAB_01227.
- CDP-1,2-dioctadecanoylglycerol + H2O → cytidine 5'-monophosphate(2-) + 2 hydron + 1,2-dioctadecanoyl-sn-glycerol 3-phosphate in the cytosol. CDP-Diacylglycerol pyrophostatase (n-C18:0), encoded by EPDCJKAB_04512.
- H2O + 1,2-dioctadecanoyl-sn-glycerol 3-phosphate → 1,2-dioctadecanoyl-sn-glycerol + phosphate in the cytosol. Phosphatidate phosphatase (n-C18:0), encoded by EPDCJKAB_02473.
- 1,2-dioctadecanoyl-sn-glycerol + ATP(4-) → ADP(3-) + hydron + 1,2-dioctadecanoyl-sn-glycerol 3-phosphate in the cytosol. Diacylglycerol kinase (n-C18:0), encoded by EPDCJKAB_04377.
- CDP-1,2-ditetradecanoylglycerol + H2O → cytidine 5'-monophosphate(2-) + 2 hydron + 1,2-dimyrsitoylphosphatidate(2-) in the cytosol. CDP-Diacylglycerol pyrophostatase (n-C14:0), encoded by EPDCJKAB_04512.
- CDP-1,2-ditetradecanoylglycerol + sn-glycerol 3-phosphate(2-) → cytidine 5'-monophosphate(2-) + hydron + Phosphatidylglycerophosphate (ditetradecanoyl, n-C14:0) in the cytosol. Phosphatidylglycerol synthase (n-C14:0), encoded by EPDCJKAB_01906.
- H2O + Phosphatidylglycerophosphate (ditetradecanoyl, n-C14:0) → Phosphatidylglycerol (ditetradecanoyl, n-C14:0) + phosphate in the cytosol. Phosphatidylglycerol phosphate phosphatase (n-C14:0), encoded by EPDCJKAB_03493 or EPDCJKAB_02473.
- lipid X(2-) + UDP-2,3-bis(3-hydroxytetradecanoyl)glucosamine → hydron + 2,3,2',3'-tetrakis(3-hydroxytetradecanoyl)-alpha-D-glucosaminyl-1,6-beta-D-glucosamine 1-phosphate(2-) + UDP(3-) in the cytosol. Lipid A disaccaride synthase, encoded by EPDCJKAB_03726.
- (R)-3-Hydroxytetradecanoyl-[acyl-carrier protein] → H2O + Trans-Tetradec-2-enoyl-[acyl-carrier protein] in the cytosol. 3-hydroxyacyl-[acyl-carrier-protein] dehydratase (n-C14:0), encoded by EPDCJKAB_02926 or EPDCJKAB_03728.
- CDP-1,2-dioctadec-11-enoylglycerol + sn-glycerol 3-phosphate(2-) → cytidine 5'-monophosphate(2-) + hydron + Phosphatidylglycerophosphate (dioctadec-11-enoyl, n-C18:1) in the cytosol. Phosphatidylglycerol synthase (n-C18:1), encoded by EPDCJKAB_01906.
- H2O + Phosphatidylglycerophosphate (dioctadec-11-enoyl, n-C18:1) → Phosphatidylglycerol (dioctadec-11-enoyl, n-C18:1) + phosphate in the cytosol. Phosphatidylglycerol phosphate phosphatase (n-C18:1), encoded by EPDCJKAB_02473 or EPDCJKAB_03493.
- 2-Acyl-sn-glycero-3-phosphoglycerol (n-C18:1) + Phosphatidylglycerol (dioctadec-11-enoyl, n-C18:1) → Acyl phosphatidylglycerol (n-C18:1) + sn-glycero-3-phosphoglycerol(1-) in the cytosol. Lysophospholipase L2 (acyltransferase, 2-acyl-glycerophosphoglycerol, n-C18:1), encoded by EPDCJKAB_04622.
- 2-Acyl-sn-glycero-3-phosphoethanolamine (n-C18:1) + Phosphatidylglycerol (dioctadec-11-enoyl, n-C18:1) → Acyl phosphatidylglycerol (n-C18:1) + glycerophosphatidylethanolamine in the cytosol. Lysophospholipase L2 (acyltransferase, 2-acyl-glycerophosphoethanolamine, n-C18:1), encoded by EPDCJKAB_04622.
- 2 (S)-S-adenosyl-L-methionine + Phosphatidylglycerol (dioctadec-11-enoyl, n-C18:1) → 2 S-adenosyl-L-homocysteine zwitterion + Cyclopropane phosphatidylglycerol (dioctadec-11,12-cyclo-anoyl, n-C18:0 cyclo) + 2 hydron in the cytosol. Cyclopropane fatty acid synthase (Phosphatidylglycerol, n-C18:0), encoded by EPDCJKAB_02208.
- CDP-1,2-dioctadec-11-enoylglycerol + L-serine → cytidine 5'-monophosphate(2-) + hydron + Phosphatidylserine (dioctadec-11-enoyl, n-C18:1) in the cytosol. Phosphatidylserine syntase (n-C18:1), encoded by EPDCJKAB_01227.
- GDP(3-) + Glutaredoxin (reduced) → dGDP(3-) + Glutaredoxin (oxidized) + H2O in the cytosol. Ribonucleoside-diphosphate reductase (GDP) (glutaredoxin), encoded by (EPDCJKAB_03076 and EPDCJKAB_01177 and EPDCJKAB_01176) or (EPDCJKAB_01177 and EPDCJKAB_01176 and EPDCJKAB_02832) or (EPDCJKAB_01177 and EPDCJKAB_01176 and EPDCJKAB_02216) or (EPDCJKAB_01177 and EPDCJKAB_01176 and EPDCJKAB_00100).
- CDP-1,2-dihexadec-9-enoylglycerol + L-serine → cytidine 5'-monophosphate(2-) + hydron + Phosphatidylserine (dihexadec-9-enoyl, n-C16:1) in the cytosol. Phosphatidylserine syntase (n-C16:1), encoded by EPDCJKAB_01227.
- CDP-1,2-dihexadec-9-enoylglycerol + sn-glycerol 3-phosphate(2-) → cytidine 5'-monophosphate(2-) + hydron + Phosphatidylglycerophosphate (dihexadec-9-enoyl, n-C16:1) in the cytosol. Phosphatidylglycerol synthase (n-C16:1), encoded by EPDCJKAB_01906.
- H2O + Phosphatidylglycerophosphate (dihexadec-9-enoyl, n-C16:1) → Phosphatidylglycerol (dihexadec-9-enoyl, n-C16:1) + phosphate in the cytosol. Phosphatidylglycerol phosphate phosphatase (n-C16:1), encoded by EPDCJKAB_03493 or EPDCJKAB_02473.
- butane-1-sulfonate + FMNH2(2-) + dioxygen → butanal + FMN + H2O + hydron + sulfite in the cytosol. FMNH2-dependent monooxygenase (butanesulfonate), encoded by EPDCJKAB_02938.
- 2 Fe(III)hydroxamate + FMNH2(2-) → 2 iron(2+) + 2 Fe(III)hydoxamate, unloaded + FMN + 2 hydron in the cytosol. Fe(III)hydroxamate reductase, no gene assigned.
- FMNH2(2-) + dioxygen + sulfonatoacetate → FMN + glyoxylate + H2O + hydron + sulfite in the cytosol. FMNH2-dependent monooxygenase (sulfoacetate), encoded by EPDCJKAB_02938.
- 2 Ferrichrome + FMNH2(2-) → 2 iron(2+) + 2 Ferrichrome minus Fe(III) + FMN + 2 hydron in the cytosol. Ferrichrome reductase, no gene assigned.
- 2 Aerobactin + FMNH2(2-) → 2 aerobactinate(3-) + 2 iron(2+) + FMN + 2 hydron in the cytosol. Aerobactin reductase, no gene assigned.
- 2 Generic ferrioxamine-Fe-III + FMNH2(2-) → 2 iron(2+) + 2 Ferroxamine minus Fe(3) + FMN + 2 hydron in the cytosol. Ferroxamine reductase, encoded by EPDCJKAB_03955.
- 2 Fe-enterobactin + FMNH2(2-) → 2 enterobactin + 2 iron(2+) + FMN + 2 hydron in the cytosol. Fe-enterobactin reduction (Fe(III)-unloading), no gene assigned.
- FMNH2(2-) + methanesulfonate + dioxygen → formaldehyde + FMN + H2O + hydron + sulfite in the cytosol. FMNH2-dependent monooxygenase (methanesulfonate), encoded by EPDCJKAB_02938.
- 2 Coprogen + FMNH2(2-) → 2 Coprogen unloaded (no Fe(III)) + 2 iron(2+) + FMN + 2 hydron in the cytosol. Coprogen(Fe(III)) reductase, no gene assigned.
- Dihydroneopterin ⇌ 2-amino-6-(hydroxymethyl)-7,8-dihydropteridin-4-ol + (Z)-1,2-ethenediol in the cytosol. Dihydroneopterin aldolase reversible, encoded by EPDCJKAB_00654.
- CDP-1,2-didodecanoylglycerol + H2O → cytidine 5'-monophosphate(2-) + 2 hydron + 1,2-didodecanoyl-sn-glycerol 3-phosphate in the cytosol. CDP-Diacylglycerol pyrophostatase (n-C12:0), encoded by EPDCJKAB_04512.
- CDP-1,2-didodecanoylglycerol + L-serine → cytidine 5'-monophosphate(2-) + hydron + Phosphatidylserine (didodecanoyl, n-C12:0) in the cytosol. Phosphatidylserine syntase (n-C12:0), encoded by EPDCJKAB_01227.
- sn-glycerol 3-phosphate(2-) + Octadecanoyl-phosphate (n-C18:1) → 1-octadec-11-enoyl-sn-glycerol 3-phosphate + hydron + phosphate in the cytosol. Acyl-phosphate:glycerol-3-phosphate acyltransferase (C18:1), encoded by EPDCJKAB_00653.
- H2O + Octadecanoyl-phosphate (n-C18:1) → 2 hydron + oleate + phosphate in the cytosol. Acylphosphatase (C18:1), encoded by EPDCJKAB_02912.
- 2-Acyl-sn-glycero-3-phosphoglycerol (n-C18:1) + ATP(4-) + oleate → adenosine 5'-monophosphate(2-) + Phosphatidylglycerol (dioctadec-11-enoyl, n-C18:1) + diphosphate(3-) in the cytosol. 2-acyl-glycerophospho-glycerol acyltransferase (n-C18:1), encoded by EPDCJKAB_00979.
- 2-Acyl-sn-glycero-3-phosphoethanolamine (n-C18:1) + ATP(4-) + oleate → adenosine 5'-monophosphate(2-) + Phosphatidylethanolamine (dioctadec-11-enoyl, n-C18:1) + diphosphate(3-) in the cytosol. 2-acyl-glycerophospho-ethanolamine acyltransferase (n-C18:1), encoded by EPDCJKAB_00979.
- L-methionine (S)-S-oxide + Reduced thioredoxin → H2O + L-methionine + Oxidized thioredoxin in the cytosol. L-methionine-S-oxide reductase, encoded by (EPDCJKAB_01230 and EPDCJKAB_04152) or (EPDCJKAB_04669 and EPDCJKAB_04152) or (EPDCJKAB_00161 and EPDCJKAB_01230) or (EPDCJKAB_00161 and EPDCJKAB_04669).
- L-methionine (R)-S-oxide + Reduced thioredoxin → H2O + L-methionine + Oxidized thioredoxin in the cytosol. L-methionine-R-sulfoxide reductase, encoded by (EPDCJKAB_01230 and EPDCJKAB_02093) or (EPDCJKAB_04669 and EPDCJKAB_02093) or (EPDCJKAB_02046 and EPDCJKAB_04669) or (EPDCJKAB_02046 and EPDCJKAB_01230).
- GDP(3-) + Reduced thioredoxin → dGDP(3-) + H2O + Oxidized thioredoxin in the cytosol. Ribonucleoside-diphosphate reductase (GDP), encoded by (EPDCJKAB_04669 and EPDCJKAB_01543 and EPDCJKAB_01542) or (EPDCJKAB_01230 and EPDCJKAB_01543 and EPDCJKAB_01542).
- hydrogen peroxide + Reduced thioredoxin → 2 H2O + Oxidized thioredoxin in the cytosol. Hydrogen peroxide reductase (thioredoxin), encoded by (EPDCJKAB_04669 and EPDCJKAB_01318) or EPDCJKAB_02159 or (EPDCJKAB_01230 and EPDCJKAB_01318).
- Fused thiol:disulfide interchange protein (oxidized) + Reduced thioredoxin → Fused thiol:disulfide interchange protein (reduced) + Oxidized thioredoxin in the cytosol. DsbD reductase, encoded by (EPDCJKAB_01230 and EPDCJKAB_04243) or (EPDCJKAB_04669 and EPDCJKAB_04243).
- 2-trans,6-trans-farnesyl diphosphate(3-) + H2O + ferroheme b(2-) → ferroheme o(2-) + diphosphate(3-) in the cytosol. Heme O synthase, encoded by EPDCJKAB_03483.
- chorismate(2-) → isochorismate(2-) in the cytosol. isochorismate synthase, encoded by EPDCJKAB_03331.
- 7,8-dihydroneopterin 3'-phosphate(2-) + H2O → Dihydroneopterin + phosphate in the cytosol. Dihydroneopterin monophosphate dephosphorylase, no gene assigned.
- Dihydroneopterin ⇌ 7,8-dihydromonapterin in the cytosol. Dihydroneopterin epimerase, encoded by EPDCJKAB_00654.
- hydrogen cyanide + Thiosulfate → hydron + sulfite + thiocyanate in the cytosol. Cyanide sulfurtransferase, encoded by EPDCJKAB_00300 or EPDCJKAB_01184 or EPDCJKAB_01285.
- GDP-alpha-D-mannose(2-) → Ecoli_panGEMs__gdpofuc_DUP1 + H2O in the cytosol. GDP-D-mannose dehydratase, encoded by EPDCJKAB_01718.
- Ecoli_panGEMs__gdpofuc_DUP1 → GDP-4-dehydro-6-deoxy-alpha-D-mannose(2-) in the cytosol. GDP-4-dehydro-6-deoxy-D-mannose epimerase, encoded by EPDCJKAB_01719.
- L-glutamine + H2O → L-glutamate(1-) + ammonium in the cytosol. glutaminase, encoded by EPDCJKAB_03423 or EPDCJKAB_02310.
- dTDP-4-dehydro-6-deoxy-alpha-D-glucose(2-) + L-glutamate(1-) → 2-oxoglutarate(2-) + DTDP-4-amino-4,6-dideoxy-D-galactose in the cytosol. DTDP-4-amino-4,6-dideoxy-D-glucose transaminase, encoded by EPDCJKAB_04660.
- L-ascorbate-6-phosphate + H2O → 3-dehydro-L-gulonate 6-phosphate + hydron in the cytosol. L-ascorbate 6-phosphate lactonase, encoded by EPDCJKAB_04186.
- H2O + hydrogenphosphite → dihydrogen + phosphate in the periplasm. Phosphonate hydrogenase (periplasm), encoded by EPDCJKAB_03527.
- hydrogen cyanide + Thiosulfate → hydron + sulfite + thiocyanate in the periplasm. Cyanide sulfurtransferase (periplasmic), encoded by EPDCJKAB_02445.
- 2 hydron + 2 superoxide → hydrogen peroxide + dioxygen in the periplasm. superoxide dismutase (EC 1.15.1.1), encoded by EPDCJKAB_02223.
- Core oligosaccharide lipid A + hydron + hexadecanoate → H2O + Hepta-acylated core oligosaccharide lipid A (E. coli) in the extracellular space. Core oligosaccharide lipid A:hexadecanoate transferase (n-C16:0) (extracellular membrane), encoded by EPDCJKAB_03302.
- hydron + hexadecanoate + (Kdo)2-lipid A(6-) (E. coli) → H2O + Hepta-acylated KDO(2)-lipid (A) in the extracellular space. Lipid A:hexadecanoate transferase (n-C16:0) (extracellular membrane), encoded by EPDCJKAB_03302.
- 2 alpha-D-FucNAc4-(1->4)-beta-D-ManNAcA-(1->4)-D-GlcNAc-undecaprenyl diphosphate(3-) → (enterobacterial common antigen)x2 undecaprenyl-diphosphate + hydron + ditrans,polycis-undecaprenyl diphosphate(3-) in the periplasm. Enterobacterial common antigen polymerase (periplasm), encoded by EPDCJKAB_04666 and EPDCJKAB_04657.
- (enterobacterial common antigen)x2 undecaprenyl-diphosphate + alpha-D-FucNAc4-(1->4)-beta-D-ManNAcA-(1->4)-D-GlcNAc-undecaprenyl diphosphate(3-) → (enterobacterial common antigen)x3 undecaprenyl-diphosphate + hydron + ditrans,polycis-undecaprenyl diphosphate(3-) in the periplasm. Enterobacterial common antigen polymerase (periplasm), encoded by EPDCJKAB_04666 and EPDCJKAB_04657.
- (enterobacterial common antigen)x3 undecaprenyl-diphosphate + alpha-D-FucNAc4-(1->4)-beta-D-ManNAcA-(1->4)-D-GlcNAc-undecaprenyl diphosphate(3-) → (enterobacterial common antigen)x4 undecaprenyl-diphosphate + hydron + ditrans,polycis-undecaprenyl diphosphate(3-) in the periplasm. Enterobacterial common antigen polymerase (periplasm), encoded by EPDCJKAB_04666 and EPDCJKAB_04657.
- Core oligosaccharide lipid A + (enterobacterial common antigen)x4 undecaprenyl-diphosphate → (enterobacterial common antigen)x4 core oligosaccharide lipid A + hydron + ditrans,polycis-undecaprenyl diphosphate(3-) in the periplasm. Enterobacterial common antigen (x4) O-antigen ligase (periplasm), encoded by EPDCJKAB_00089.
- Core oligosaccharide lipid A + ditrans,polycis-undecaprenyl diphosphate(3-) → Core oligosaccharide lipid A diphosphate + ditrans,polycis-undecaprenyl phosphate(2-) in the periplasm. Lipid A core kinase (periplasm), encoded by EPDCJKAB_01603.
- 2 Fe(III)hydroxamate + 1,5-dihydroriboflavin → 2 iron(2+) + 2 Fe(III)hydoxamate, unloaded + 2 hydron + riboflavin in the cytosol. Fe(III)hydroxamate reductase, no gene assigned.
- 2 Fe-enterobactin + 1,5-dihydroriboflavin → 2 enterobactin + 2 iron(2+) + 2 hydron + riboflavin in the cytosol. Fe-enterobactin reduction (Fe(III)-unloading), no gene assigned.
- Core oligosaccharide lipid A + Undecaprenyl phosphate-4-amino-4-deoxy-L-arabinose → 4-Amino-4-deoxy-L-arabinose modified core oligosaccharide lipid A + ditrans,polycis-undecaprenyl phosphate(2-) in the periplasm. 4-amino-4-deoxy-L-arabinotransferase (LPS lipid A modification, periplasmic face of membrane)), encoded by EPDCJKAB_01520.
- N-Acetyl-D-glucosamine(anhydrous)N-Acetylmuramyl-tetrapeptide + H2O → L-alanine-D-glutamate-meso-2,6-diaminoheptanedioate-D-alanine + N-Acetyl-D-glucosamine(anhydrous)N-Acetylmuramic acid in the cytosol. N-Acetyl-D-glucosamine(anhydrous)N-Acetylmuramyl-tetrapeptide amidase, encoded by EPDCJKAB_03807.
- L-alanine-D-glutamate-meso-2,6-diaminoheptanedioate-D-alanine + H2O → L-alanine-D-glutamate-meso-2,6-diaminoheptanedioate + D-alanine in the cytosol. Tetrapeptide L,D-carboxypeptidase, encoded by EPDCJKAB_02672.
- L-alanine-D-glutamate-meso-2,6-diaminoheptanedioate + H2O → meso-2,6-diaminopimelic acid dizwitterion + L-alanyl-D-glutamate(1-) in the cytosol. L-alanyl-gamma-D-glutamyl-meso-diaminopimelate hydrolase, encoded by EPDCJKAB_02427.
- L-alanine-D-glutamate-meso-2,6-diaminoheptanedioate + ATP(4-) + UDP-N-acetyl-alpha-D-muramate(3-) → ADP(3-) + hydron + phosphate + UDP-N-acetyl-alpha-D-muramoyl-L-alanyl-D-gamma-glutamyl-meso-2,6-diaminoheptanedioate(4-) in the cytosol. UDP-N-acetylmuramate:L-alanyl-gamma-D-glutamyl-meso-diaminopimelate ligase, encoded by EPDCJKAB_04140.
- D-alanine + FAD + H2O → FADH2(2-) + ammonium + pyruvate in the cytosol. D-Amino acid dehydrogenase, encoded by EPDCJKAB_02675.
- L-alanine-D-glutamate-meso-2,6-diaminoheptanedioate-D-alanine + ATP(4-) + UDP-N-acetyl-alpha-D-muramate(3-) → ADP(3-) + hydron + phosphate + UDP-N-acetylmuramoyl-L-alanyl-D-gamma-glutamyl-meso-2,6-diaminopimelate-D-alanine in the cytosol. UDP-N-acetylmuramate:L-alanyl-gamma-D-glutamyl-meso-diaminopimelate-D-alanine ligase, encoded by EPDCJKAB_04140.
- H2O + UDP-N-acetylmuramoyl-L-alanyl-D-gamma-glutamyl-meso-2,6-diaminopimelate-D-alanine → D-alanine + UDP-N-acetyl-alpha-D-muramoyl-L-alanyl-D-gamma-glutamyl-meso-2,6-diaminoheptanedioate(4-) in the cytosol. UDP-N-acetylmuramoyl-L-alanyl-D-gamma-glutamyl-meso-2,6-diaminopimelate-D-alanine L,D-carboxypeptidase, encoded by EPDCJKAB_02672.
- N-Acetyl-D-glucosamine(anhydrous)N-Acetylmuramic acid + H2O → N-acetyl-D-glucosamine + 1,6-anhydro-N-acetyl-beta-muramate in the cytosol. N-Acetyl-D-glucosamine(anhydrous)N-Acetylmuramyl beta -1,4-N-acetylglucosaminidase, encoded by EPDCJKAB_02790.
- 2,3-diaminopropionate + H2O → 2 ammonium + pyruvate in the cytosol. 2,3-diaminopropionate amonnia lyase, encoded by EPDCJKAB_00962.
- 2 Aerobactin + 1,5-dihydroriboflavin → 2 aerobactinate(3-) + 2 iron(2+) + 2 hydron + riboflavin in the cytosol. Aerobactin reductase, no gene assigned.
- 2 Generic ferrioxamine-Fe-III + 1,5-dihydroriboflavin → 2 iron(2+) + 2 Ferroxamine minus Fe(3) + 2 hydron + riboflavin in the cytosol. Ferroxamine reductase, encoded by EPDCJKAB_03955.
- 2 Ferrichrome + 1,5-dihydroriboflavin → 2 iron(2+) + 2 Ferrichrome minus Fe(III) + 2 hydron + riboflavin in the cytosol. Ferrichrome reductase, no gene assigned.
- 2 Coprogen + 1,5-dihydroriboflavin → 2 Coprogen unloaded (no Fe(III)) + 2 iron(2+) + 2 hydron + riboflavin in the cytosol. Coprogen(Fe(III)) reductase, no gene assigned.
- 1,4-alpha-D-glucan → Maltohexaose in the cytosol. Alpha-amylase, encoded by EPDCJKAB_01891.
- 1,4-alpha-D-glucan → Maltohexaose in the periplasm. Alpha-amylase (periplasm), encoded by EPDCJKAB_00139.
- N-Acetyl-D-glucosamine(anhydrous)N-Acetylmuramyl-tetrapeptide + H2O → D-alanine + N-Acetyl-D-glucosamine(anhydrous)N-Acetylmuramyl-tripeptide in the cytosol. N-Acetyl-D-glucosamine(anhydrous)N-Acetylmuramyl-tetrapeptide L,D-carboxypeptidase, encoded by EPDCJKAB_02672.
- N-Acetyl-D-glucosamine(anhydrous)N-Acetylmuramyl-tripeptide + H2O → L-alanine-D-glutamate-meso-2,6-diaminoheptanedioate + N-Acetyl-D-glucosamine(anhydrous)N-Acetylmuramic acid in the cytosol. N-Acetyl-D-glucosamine(anhydrous)N-Acetylmuramyl-tripeptide amidase, encoded by EPDCJKAB_03807.
- N-Acetyl-D-glucosamine(anhydrous)N-Acetylmuramyl-tripeptide + H2O → N-acetyl-D-glucosamine + 1,6-anhydrous-N-Acetylmuramyl-tripeptide in the cytosol. N-Acetyl-D-glucosamine(anhydrous)N-Acetylmuramyl-tripeptide beta -1,4-N-acetylglucosaminidase, encoded by EPDCJKAB_02790.
- 1,6-anhydrous-N-Acetylmuramyl-tripeptide + H2O → L-alanine-D-glutamate-meso-2,6-diaminoheptanedioate + 1,6-anhydro-N-acetyl-beta-muramate in the cytosol. Anhydrous-N-Acetylmuramyl-tripeptide amidase, encoded by EPDCJKAB_03807.
- ATP(4-) + H2O + selanide → adenosine 5'-monophosphate(2-) + phosphate + Selenophosphate in the cytosol. Selenophosphate synthase, encoded by EPDCJKAB_02108.
- Ecoli_panGEMs__C16638 + H2O + Selenophosphate → 2 phosphate + Ecoli_panGEMs__sectrna in the cytosol. selenophosphate:O-phospho-L-seryl-tRNASec selenium transferase, encoded by EPDCJKAB_00118.
- ditrans,polycis-undecaprenyl phosphate(2-) + UDP-4-deoxy-4-formamido-beta-L-arabinopyranose(2-) → Undecaprenyl phosphate-4-amino-4-formyl-L-arabinose + UDP(3-) in the cytosol. Undecaprenyl phosphate-L-Ara4FN transferase, encoded by EPDCJKAB_01523.
- H2O + Undecaprenyl phosphate-4-amino-4-formyl-L-arabinose → formate + Undecaprenyl phosphate-4-amino-4-deoxy-L-arabinose in the cytosol. Undecaprenyl phosphate-L-Ara4FN formylase, encoded by EPDCJKAB_01521.
- ADP-L-glycero-beta-D-manno-heptose(2-) + heptosyl-(KDO)2-lipid A(6-) → ADP(3-) + hydron + Heptosyl-heptosyl-kdo2-lipidA in the cytosol. Heptosyltransferase II (LPS core synthesis), encoded by EPDCJKAB_00091.
- ATP(4-) + Heptosyl-heptosyl-kdo2-lipidA → ADP(3-) + hydron + Phospho-heptosyl-heptosyl-kdo2-lipidA in the cytosol. LPS heptose kinase I (LPS core synthesis), encoded by EPDCJKAB_00080.
- ADP-L-glycero-beta-D-manno-heptose(2-) + Phospho-heptosyl-heptosyl-kdo2-lipidA → ADP(3-) + hydron + Heptosyl-phospho-heptosyl-heptosyl-kdo2-lipidA in the cytosol. Heptosyltransferase III (LPS core synthesis), encoded by EPDCJKAB_00078.
- ATP(4-) + Heptosyl-phospho-heptosyl-heptosyl-kdo2-lipidA → ADP(3-) + hydron + Phospho-heptosyl-phospho-heptosyl-heptosyl-kdo2-lipidA in the cytosol. LPS heptose kinase II (LPS core synthesis), encoded by EPDCJKAB_00086.
- CMP-3-deoxy-beta-D-manno-octulosonate(2-) + Phospho-heptosyl-phospho-heptosyl-heptosyl-kdo2-lipidA → cytidine 5'-monophosphate(2-) + hydron + Kdo-phospho-heptosyl-phospho-heptosyl-heptosyl-kdo2-lipidA in the cytosol. 3-deoxy-D-manno-octulosonic acid transferase III (LPS core biosynthesis), encoded by EPDCJKAB_00087.
- dTDP-6-deoxy-beta-L-mannose(2-) + Kdo-phospho-heptosyl-phospho-heptosyl-heptosyl-kdo2-lipidA → dTDP(3-) + hydron + Inner core oligosaccharide lipid A (E coli) in the cytosol. Rhamnosyltransferase I (LPS core biosynthesis), encoded by EPDCJKAB_00081.
- Inner core oligosaccharide lipid A (E coli) + UDP-alpha-D-glucose(2-) → Glucosyl-inner core oligosaccharide lipid A + hydron + UDP(3-) in the cytosol. Glucosyltransferase I (LPS core synthesis), encoded by EPDCJKAB_00079.
- Glucosyl-inner core oligosaccharide lipid A + UDP-alpha-D-glucose(2-) → Galactosyl-glucosyl-inner core oligosaccharide lipid A + hydron + UDP(3-) in the cytosol. Galactosyltransferase I (LPS core synthesis), encoded by EPDCJKAB_00082.
- Galactosyl-glucosyl-inner core oligosaccharide lipid A + UDP-alpha-D-glucose(2-) → Glucosyl-galactosyl-glucosyl-inner core oligosaccharide lipid A + hydron + UDP(3-) in the cytosol. Glucosyltransferase II (LPS core synthesis), encoded by EPDCJKAB_00083.
- Glucosyl-galactosyl-glucosyl-inner core oligosaccharide lipid A + UDP-alpha-D-glucose(2-) → Glucosyl-glucosyl-galactosyl-glucosyl-inner core oligosaccharide lipid A + hydron + UDP(3-) in the cytosol. Glucosyltransferase III (LPS core synthesis), encoded by EPDCJKAB_00084.
- ADP-L-glycero-beta-D-manno-heptose(2-) + Glucosyl-glucosyl-galactosyl-glucosyl-inner core oligosaccharide lipid A → ADP(3-) + Core oligosaccharide lipid A + hydron in the cytosol. Heptosyltransferase IV (LPS core synthesis), encoded by EPDCJKAB_00088.
- ATP(4-) + H2O → ADP(3-) + hydron + phosphate in the cytosol. ATP maintenance requirement, encoded by EPDCJKAB_03277 or EPDCJKAB_04217.
- ATP(4-) + 2-formamido-N(1)-(5-O-phosphonato-beta-D-ribosyl)acetamidine → ADP(3-) + 5-amino-1-(5-phospho-D-ribosyl)imidazole + 2 hydron + phosphate in the cytosol. Phosphoribosylaminoimidazole synthase, encoded by EPDCJKAB_01311.
- 5-amino-1-(5-phospho-D-ribosyl)imidazole + ATP(4-) + hydrogencarbonate → 5-carboxylatoamino-1-(5-O-phosphonato-D-ribosyl)imidazole(3-) + ADP(3-) + hydron + phosphate in the cytosol. Phosphoribosylaminoimidazole carboxylase, encoded by EPDCJKAB_03388.
- H2O + Phosphatidylethanolamine (ditetradecanoyl, n-C14:0) → PE(0:0/14:0) + hydron + tetradecanoate in the periplasm. Phospholipase A1 (phosphatidylethanolamine, n-C14:0) (periplasm), encoded by EPDCJKAB_04627.
- H2O + Phosphatidylethanolamine (dihexadec-9enoyl, n-C16:1) → 2-Acyl-sn-glycero-3-phosphoethanolamine (n-C16:1) + hydron + palmitoleate in the periplasm. Phospholipase A1 (phosphatidylethanolamine, n-C16:1) (periplasm), encoded by EPDCJKAB_04627.
- 2-Acyl-sn-glycero-3-phosphoglycerol (n-C16:1) + H2O → sn-glycero-3-phosphoglycerol(1-) + hydron + palmitoleate in the cytosol. Lysophospholipase L2 (2-acylglycerophosphoglycerol, n-C16:1), encoded by EPDCJKAB_04622.
- 2-Acyl-sn-glycero-3-phosphoglycerol (n-C18:1) + H2O → sn-glycero-3-phosphoglycerol(1-) + hydron + oleate in the cytosol. Lysophospholipase L2 (2-acylglycerophosphoglycerol, n-C18:1), encoded by EPDCJKAB_04622.
- 2-Acyl-sn-glycero-3-phosphoethanolamine (n-C14:1) + H2O → glycerophosphatidylethanolamine + hydron + myristoleate in the cytosol. Lysophospholipase L2 (2-acylglycerophosphoethanolamine, n-C14:1), encoded by EPDCJKAB_04622.
- 2-Acyl-sn-glycero-3-phosphoethanolamine (n-C16:1) + H2O → glycerophosphatidylethanolamine + hydron + palmitoleate in the cytosol. Lysophospholipase L2 (2-acylglycerophosphoethanolamine, n-C16:1), encoded by EPDCJKAB_04622.
- 2-Acyl-sn-glycero-3-phosphoethanolamine (n-C18:1) + H2O → glycerophosphatidylethanolamine + hydron + oleate in the cytosol. Lysophospholipase L2 (2-acylglycerophosphoethanolamine, n-C18:1), encoded by EPDCJKAB_04622.
- 2-Acyl-sn-glycero-3-phosphoglycerol (n-C18:0) + H2O → sn-glycero-3-phosphoglycerol(1-) + hydron + octadecanoate in the cytosol. Lysophospholipase L2 (2-acylglycerophosphoglycerol, n-C18:0), encoded by EPDCJKAB_04622.
- 2-Acyl-sn-glycero-3-phosphoglycerol (n-C14:1) + H2O → sn-glycero-3-phosphoglycerol(1-) + hydron + myristoleate in the cytosol. Lysophospholipase L2 (2-acylglycerophosphoglycerol, n-C14:1), encoded by EPDCJKAB_04622.
- H2O + Phosphatidylethanolamine (didodecanoyl, n-C12:0) → 2-Acyl-sn-glycero-3-phosphoethanolamine (n-C12:0) + dodecanoate + hydron in the periplasm. Phospholipase A1 (phosphatidylethanolamine, n-C12:0) (periplasm), encoded by EPDCJKAB_04627.
- Applipoprotein + 1,2-dihexadecanoyl-sn-glycero-3-phosphoethanolamine zwitterion → 2-hexadecanoyl-sn-glycero-3-phosphoethanolamine zwitterion + Lipoprotein in the periplasm. Apolipoprotein N-acyltransferase (phosphatidylethanolamine, periplasm), encoded by EPDCJKAB_02192 and EPDCJKAB_03270.
- H2O + Phosphatidylethanolamine (dioctadec-11-enoyl, n-C18:1) → 2-Acyl-sn-glycero-3-phosphoethanolamine (n-C18:1) + hydron + oleate in the periplasm. Phospholipase A1 (phosphatidylethanolamine, n-C18:1) (periplasm), encoded by EPDCJKAB_04627.
- H2O + Phosphatidylglycerophosphate (ditetradecanoyl, n-C14:0) → Phosphatidylglycerol (ditetradecanoyl, n-C14:0) + phosphate in the periplasm. Phosphatidylglycerol phosphate phosphatase (periplasm, n-C14:0), encoded by EPDCJKAB_03493 or EPDCJKAB_02473.
- H2O + Phosphatidylglycerol (ditetradecanoyl, n-C14:0) → 2-Acyl-sn-glycero-3-phosphoglycerol (n-C14:0) + hydron + tetradecanoate in the periplasm. Phospholipase A1 (phosphatidylglycerol, n-C14:0) (periplasm), encoded by EPDCJKAB_04627.
- H2O + Phosphatidylglycerol (ditetradecanoyl, n-C14:0) → 1-tetradecanoyl-sn-glycero-3-phospho-(1'-sn-glycerol)(1-) + hydron + tetradecanoate in the periplasm. Phospholipase A2 (phosphatidylglycerol, n-C14:0) (periplasm), encoded by EPDCJKAB_04627.
- 2 Phosphatidylglycerol (ditetradecanoyl, n-C14:0) ⇌ Cardiolipin (tetratetradecanoyl, n-C14:0) + glycerol in the periplasm. Cardiolipin synthase (periplasmic, n-C14:0), encoded by EPDCJKAB_02570 or EPDCJKAB_03135.
- Cardiolipin (tetratetradecanoyl, n-C14:0) + H2O → hydron + 1,2-dimyrsitoylphosphatidate(2-) + Phosphatidylglycerol (ditetradecanoyl, n-C14:0) in the periplasm. Cardiolipin hydrolase (periplasm, n-C14:0), no gene assigned.
- H2O + 1,2-dimyrsitoylphosphatidate(2-) → 1-tetradecanoyl-sn-glycerol 3-phosphate + hydron + tetradecanoate in the periplasm. Phospholipase A2 (phosphatidate, n-C14:0) (periplasm), encoded by EPDCJKAB_04627.
- 1-tetradecanoyl-sn-glycerol 3-phosphate + H2O → sn-glycerol 3-phosphate(2-) + hydron + tetradecanoate in the periplasm. Lysophospholipase L1 (2-acylglycerophosphotidate, n-C14:0) (periplasm), encoded by EPDCJKAB_03413.
- H2O + 1,2-dimyrsitoylphosphatidate(2-) → 2-tetradecanoyl-sn-glycerol 3-phosphate + tetradecanoate in the periplasm. Phospholipase A1 (phosphatidate, n-C14:0) (periplasm), encoded by EPDCJKAB_04627.
- 2 Phosphatidylglycerol (dioctadecanoyl, n-C18:0) ⇌ Cardiolipin (tetraoctadecanoyl, n-C18:0) + glycerol in the periplasm. Cardiolipin synthase (periplasmic, n-C18:0), encoded by EPDCJKAB_02570 or EPDCJKAB_03135.
- Cardiolipin (tetraoctadecanoyl, n-C18:0) + H2O → hydron + 1,2-dioctadecanoyl-sn-glycerol 3-phosphate + Phosphatidylglycerol (dioctadecanoyl, n-C18:0) in the periplasm. Cardiolipin hydrolase (periplasm, n-C18:0), no gene assigned.
- H2O + 1,2-dioctadecanoyl-sn-glycerol 3-phosphate → 1,2-dioctadecanoyl-sn-glycerol + phosphate in the periplasm. Phosphatidate phosphatase (periplasmic, n-C18:0), encoded by EPDCJKAB_02473.
- H2O + 1,2-dioctadecanoyl-sn-glycerol 3-phosphate → 1-stearoyl-sn-glycero-3-phosphate(2-) + hydron + octadecanoate in the periplasm. Phospholipase A2 (phosphatidate, n-C18:0) (periplasm), encoded by EPDCJKAB_04627.
- H2O + 1,2-dioctadecanoyl-sn-glycerol 3-phosphate → 2-octadecanoyl-sn-glycerol 3-phosphate + octadecanoate in the periplasm. Phospholipase A1 (phosphatidate, n-C18:0) (periplasm), encoded by EPDCJKAB_04627.
- H2O + Phosphatidylglycerol (dioctadecanoyl, n-C18:0) → 2-Acyl-sn-glycero-3-phosphoglycerol (n-C18:0) + hydron + octadecanoate in the periplasm. Phospholipase A1 (phosphatidylglycerol, n-C18:0) (periplasm), encoded by EPDCJKAB_04627.
- H2O + Phosphatidylglycerol (dioctadecanoyl, n-C18:0) → 1-octadecanoyl-sn-glycero-3-phospho-(1'-sn-glycerol)(1-) + hydron + octadecanoate in the periplasm. Phospholipase A2 (phosphatidylglycerol, n-C18:0) (periplasm), encoded by EPDCJKAB_04627.
- 2 Phosphatidylglycerol (dioctadec-11-enoyl, n-C18:1) ⇌ Cardiolipin (tetraoctadec-11-enoyl, n-C18:1) + glycerol in the periplasm. Cardiolipin synthase (periplasmic, n-C18:1), encoded by EPDCJKAB_02570 or EPDCJKAB_03135.
- Cardiolipin (tetraoctadec-11-enoyl, n-C18:1) + H2O → hydron + 1,2-dioctadec-11-enoyl-sn-glycerol 3-phosphate + Phosphatidylglycerol (dioctadec-11-enoyl, n-C18:1) in the periplasm. Cardiolipin hydrolase (periplasm, n-C18:1), no gene assigned.
- H2O + 1,2-dioctadec-11-enoyl-sn-glycerol 3-phosphate → 2-octadec-11-enoyl-sn-glycerol 3-phosphate + oleate in the periplasm. Phospholipase A1 (phosphatidate, n-C18:1) (periplasm), encoded by EPDCJKAB_04627.
- H2O + 1,2-dioctadec-11-enoyl-sn-glycerol 3-phosphate → 1-octadec-11-enoyl-sn-glycerol 3-phosphate + hydron + oleate in the periplasm. Phospholipase A2 (phosphatidate, n-C18:1) (periplasm), encoded by EPDCJKAB_04627.